A KEGG organism pathway
Organism: Lactiplantibacillus paraplantarum (Prokaryotes > Bacteria > Bacilli > Lactiplantibacillus) (part 1 of 5)
Projected from a reference pathway through KEGG orthologs, so not all of it need apply to this organism.

Reaction sequence 1
Step 1: Acetyl-[acyl-carrier protein] + Malonyl-[acyl-carrier protein] <=> Acetoacetyl-[acp]. Acetyl-[acyl-carrier protein] + Malonyl-[acyl-carrier protein] <=> Acetoacetyl-[acp] + CO2 + Acyl-carrier protein (R04355, EC 2.3.1.179). Catalysed by 3-oxoacyl-[acyl-carrier-protein] synthase II: ASU28_06950.
Step 2: Acetoacetyl-[acp] <=> (3R)-3-Hydroxybutanoyl-[acyl-carrier protein]. (3R)-3-Hydroxybutanoyl-[acyl-carrier protein] + NADP+ <=> Acetoacetyl-[acp] + NADPH + H+ (R04533, EC 1.1.1.100). Catalysed by 3-oxoacyl-[acyl-carrier protein] reductase: ASU28_06945, ASU28_11645.
Step 3: (3R)-3-Hydroxybutanoyl-[acyl-carrier protein] <=> But-2-enoyl-[acyl-carrier protein]. (3R)-3-Hydroxybutanoyl-[acyl-carrier protein] <=> But-2-enoyl-[acyl-carrier protein] + H2O (R04428, EC 4.2.1.59). Catalysed by 3-hydroxyacyl-[acyl-carrier-protein] dehydratase: ASU28_06925, ASU28_06960.
Step 4: But-2-enoyl-[acyl-carrier protein] <=> Butyryl-[acp]. Butyryl-[acp] + NAD+ <=> But-2-enoyl-[acyl-carrier protein] + NADH + H+ (R04429, EC 1.3.1.9). Catalysed by enoyl-[acyl-carrier protein] reductase I: ASU28_06980; enoyl-[acyl-carrier protein] reductase II: ASU28_00300. Alternatively: Butyryl-[acp] + NADP+ <=> But-2-enoyl-[acyl-carrier protein] + NADPH + H+ (R04430, EC 1.3.1.10). Catalysed by enoyl-[acyl-carrier protein] reductase I: ASU28_06980.
Step 5: Butyryl-[acp] + Malonyl-[acyl-carrier protein] <=> 3-Oxohexanoyl-[acp]. Butyryl-[acp] + Malonyl-[acyl-carrier protein] <=> 3-Oxohexanoyl-[acp] + CO2 + Acyl-carrier protein (R04952, EC 2.3.1.179). Catalysed by 3-oxoacyl-[acyl-carrier-protein] synthase II: ASU28_06950.
Step 6: 3-Oxohexanoyl-[acp] <=> (3R)-3-Hydroxyhexanoyl-[acyl-carrier protein]. (3R)-3-Hydroxyhexanoyl-[acyl-carrier protein] + NADP+ <=> 3-Oxohexanoyl-[acp] + NADPH + H+ (R04953, EC 1.1.1.100). Catalysed by 3-oxoacyl-[acyl-carrier protein] reductase: ASU28_06945, ASU28_11645.
Step 7: (3R)-3-Hydroxyhexanoyl-[acyl-carrier protein] <=> trans-Hex-2-enoyl-[acp]. (3R)-3-Hydroxyhexanoyl-[acyl-carrier protein] <=> trans-Hex-2-enoyl-[acp] + H2O (R04954, EC 4.2.1.59). Catalysed by 3-hydroxyacyl-[acyl-carrier-protein] dehydratase: ASU28_06925, ASU28_06960.
Step 8: trans-Hex-2-enoyl-[acp] <=> Hexanoyl-[acp]. Hexanoyl-[acp] + NAD+ <=> trans-Hex-2-enoyl-[acp] + NADH + H+ (R04955, EC 1.3.1.9). Catalysed by enoyl-[acyl-carrier protein] reductase I: ASU28_06980; enoyl-[acyl-carrier protein] reductase II: ASU28_00300. Alternatively: Hexanoyl-[acp] + NADP+ <=> trans-Hex-2-enoyl-[acp] + NADPH + H+ (R04956, EC 1.3.1.10). Catalysed by enoyl-[acyl-carrier protein] reductase I: ASU28_06980.
Step 9: Hexanoyl-[acp] + Malonyl-[acyl-carrier protein] <=> 3-Oxooctanoyl-[acp]. Hexanoyl-[acp] + Malonyl-[acyl-carrier protein] <=> 3-Oxooctanoyl-[acp] + CO2 + Acyl-carrier protein (R04957, EC 2.3.1.179). Catalysed by 3-oxoacyl-[acyl-carrier-protein] synthase II: ASU28_06950.
Step 10: 3-Oxooctanoyl-[acp] <=> (3R)-3-Hydroxyoctanoyl-[acyl-carrier protein]. (3R)-3-Hydroxyoctanoyl-[acyl-carrier protein] + NADP+ <=> 3-Oxooctanoyl-[acp] + NADPH + H+ (R04536, EC 1.1.1.100). Catalysed by 3-oxoacyl-[acyl-carrier protein] reductase: ASU28_06945, ASU28_11645.
Step 11: (3R)-3-Hydroxyoctanoyl-[acyl-carrier protein] <=> trans-Oct-2-enoyl-[acp]. (3R)-3-Hydroxyoctanoyl-[acyl-carrier protein] <=> trans-Oct-2-enoyl-[acp] + H2O (R04537, EC 4.2.1.59). Catalysed by 3-hydroxyacyl-[acyl-carrier-protein] dehydratase: ASU28_06925, ASU28_06960.
Step 12: trans-Oct-2-enoyl-[acp] <=> Octanoyl-[acp]. Octanoyl-[acp] + NAD+ <=> trans-Oct-2-enoyl-[acp] + NADH + H+ (R04958, EC 1.3.1.9). Catalysed by enoyl-[acyl-carrier protein] reductase I: ASU28_06980; enoyl-[acyl-carrier protein] reductase II: ASU28_00300. Alternatively: Octanoyl-[acp] + NADP+ <=> trans-Oct-2-enoyl-[acp] + NADPH + H+ (R04959, EC 1.3.1.10). Catalysed by enoyl-[acyl-carrier protein] reductase I: ASU28_06980.
Step 13: Octanoyl-[acp] + Malonyl-[acyl-carrier protein] <=> 3-Oxodecanoyl-[acp]. Octanoyl-[acp] + Malonyl-[acyl-carrier protein] <=> 3-Oxodecanoyl-[acp] + CO2 + Acyl-carrier protein (R04960, EC 2.3.1.179). Catalysed by 3-oxoacyl-[acyl-carrier-protein] synthase II: ASU28_06950.
Step 14: 3-Oxodecanoyl-[acp] <=> (3R)-3-Hydroxydecanoyl-[acyl-carrier protein]. (3R)-3-Hydroxydecanoyl-[acyl-carrier protein] + NADP+ <=> 3-Oxodecanoyl-[acp] + NADPH (R04534, EC 1.1.1.100). Catalysed by 3-oxoacyl-[acyl-carrier protein] reductase: ASU28_06945, ASU28_11645.
Step 15: (3R)-3-Hydroxydecanoyl-[acyl-carrier protein] <=> trans-Dec-2-enoyl-[acp]. (3R)-3-Hydroxydecanoyl-[acyl-carrier protein] <=> trans-Dec-2-enoyl-[acp] + H2O (R04535, EC 4.2.1.59). Catalysed by 3-hydroxyacyl-[acyl-carrier-protein] dehydratase: ASU28_06925, ASU28_06960.
Step 16: trans-Dec-2-enoyl-[acp] <=> Decanoyl-[acp]. Decanoyl-[acp] + NAD+ <=> trans-Dec-2-enoyl-[acp] + NADH + H+ (R04961, EC 1.3.1.9). Catalysed by enoyl-[acyl-carrier protein] reductase I: ASU28_06980; enoyl-[acyl-carrier protein] reductase II: ASU28_00300. Alternatively: Decanoyl-[acp] + NADP+ <=> trans-Dec-2-enoyl-[acp] + NADPH + H+ (R04962, EC 1.3.1.10). Catalysed by enoyl-[acyl-carrier protein] reductase I: ASU28_06980.
Step 17: Decanoyl-[acp] + Malonyl-[acyl-carrier protein] <=> 3-Oxododecanoyl-[acp]. Decanoyl-[acp] + Malonyl-[acyl-carrier protein] <=> 3-Oxododecanoyl-[acp] + CO2 + Acyl-carrier protein (R04963, EC 2.3.1.179). Catalysed by 3-oxoacyl-[acyl-carrier-protein] synthase II: ASU28_06950.
Step 18: 3-Oxododecanoyl-[acp] <=> (3R)-3-Hydroxydodecanoyl-[acyl-carrier protein]. (3R)-3-Hydroxydodecanoyl-[acyl-carrier protein] + NADP+ <=> 3-Oxododecanoyl-[acp] + NADPH + H+ (R04964, EC 1.1.1.100). Catalysed by 3-oxoacyl-[acyl-carrier protein] reductase: ASU28_06945, ASU28_11645.
Step 19: (3R)-3-Hydroxydodecanoyl-[acyl-carrier protein] <=> trans-Dodec-2-enoyl-[acp]. (3R)-3-Hydroxydodecanoyl-[acyl-carrier protein] <=> trans-Dodec-2-enoyl-[acp] + H2O (R04965, EC 4.2.1.59). Catalysed by 3-hydroxyacyl-[acyl-carrier-protein] dehydratase: ASU28_06925, ASU28_06960.
Step 20: trans-Dodec-2-enoyl-[acp] <=> Dodecanoyl-[acyl-carrier protein]. Dodecanoyl-[acyl-carrier protein] + NAD+ <=> trans-Dodec-2-enoyl-[acp] + NADH + H+ (R04724, EC 1.3.1.9). Catalysed by enoyl-[acyl-carrier protein] reductase I: ASU28_06980; enoyl-[acyl-carrier protein] reductase II: ASU28_00300. Alternatively: Dodecanoyl-[acyl-carrier protein] + NADP+ <=> trans-Dodec-2-enoyl-[acp] + NADPH + H+ (R04725, EC 1.3.1.10). Catalysed by enoyl-[acyl-carrier protein] reductase I: ASU28_06980.
Step 21: Dodecanoyl-[acyl-carrier protein] + Malonyl-[acyl-carrier protein] <=> 3-Oxotetradecanoyl-[acp]. Dodecanoyl-[acyl-carrier protein] + Malonyl-[acyl-carrier protein] <=> 3-Oxotetradecanoyl-[acp] + CO2 + Acyl-carrier protein (R04726, EC 2.3.1.179). Catalysed by 3-oxoacyl-[acyl-carrier-protein] synthase II: ASU28_06950.
Step 22: 3-Oxotetradecanoyl-[acp] <=> (3R)-3-Hydroxytetradecanoyl-[acyl-carrier protein]. (3R)-3-Hydroxytetradecanoyl-[acyl-carrier protein] + NADP+ <=> 3-Oxotetradecanoyl-[acp] + NADPH + H+ (R04566, EC 1.1.1.100). Catalysed by 3-oxoacyl-[acyl-carrier protein] reductase: ASU28_06945, ASU28_11645.
Step 23: (3R)-3-Hydroxytetradecanoyl-[acyl-carrier protein] <=> trans-Tetradec-2-enoyl-[acp]. (3R)-3-Hydroxytetradecanoyl-[acyl-carrier protein] <=> trans-Tetradec-2-enoyl-[acp] + H2O (R04568, EC 4.2.1.59). Catalysed by 3-hydroxyacyl-[acyl-carrier-protein] dehydratase: ASU28_06925, ASU28_06960.
Step 24: trans-Tetradec-2-enoyl-[acp] <=> Tetradecanoyl-[acp]. Tetradecanoyl-[acp] + NAD+ <=> trans-Tetradec-2-enoyl-[acp] + NADH + H+ (R04966, EC 1.3.1.9). Catalysed by enoyl-[acyl-carrier protein] reductase I: ASU28_06980; enoyl-[acyl-carrier protein] reductase II: ASU28_00300. Alternatively: Tetradecanoyl-[acp] + NADP+ <=> trans-Tetradec-2-enoyl-[acp] + NADPH + H+ (R04967, EC 1.3.1.10). Catalysed by enoyl-[acyl-carrier protein] reductase I: ASU28_06980.
Step 25: Tetradecanoyl-[acp] + Malonyl-[acyl-carrier protein] <=> 3-Oxohexadecanoyl-[acp]. Tetradecanoyl-[acp] + Malonyl-[acyl-carrier protein] <=> 3-Oxohexadecanoyl-[acp] + CO2 + Acyl-carrier protein (R04968, EC 2.3.1.179). Catalysed by 3-oxoacyl-[acyl-carrier-protein] synthase II: ASU28_06950.
Step 26: 3-Oxohexadecanoyl-[acp] <=> (3R)-3-Hydroxypalmitoyl-[acyl-carrier protein]. (3R)-3-Hydroxypalmitoyl-[acyl-carrier protein] + NADP+ <=> 3-Oxohexadecanoyl-[acp] + NADPH + H+ (R04543, EC 1.1.1.100). Catalysed by 3-oxoacyl-[acyl-carrier protein] reductase: ASU28_06945, ASU28_11645.
Step 27: (3R)-3-Hydroxypalmitoyl-[acyl-carrier protein] <=> trans-Hexadec-2-enoyl-[acp]. (3R)-3-Hydroxypalmitoyl-[acyl-carrier protein] <=> trans-Hexadec-2-enoyl-[acp] + H2O (R04544, EC 4.2.1.59). Catalysed by 3-hydroxyacyl-[acyl-carrier-protein] dehydratase: ASU28_06925, ASU28_06960.
Step 28: trans-Hexadec-2-enoyl-[acp] <=> Hexadecanoyl-[acp]. Hexadecanoyl-[acp] + NAD+ <=> trans-Hexadec-2-enoyl-[acp] + NADH + H+ (R04969, EC 1.3.1.9). Catalysed by enoyl-[acyl-carrier protein] reductase I: ASU28_06980; enoyl-[acyl-carrier protein] reductase II: ASU28_00300. Alternatively: Hexadecanoyl-[acp] + NADP+ <=> trans-Hexadec-2-enoyl-[acp] + NADPH + H+ (R04970, EC 1.3.1.10). Catalysed by enoyl-[acyl-carrier protein] reductase I: ASU28_06980.

Reaction sequence 2
Step 1: beta-D-Glucose 6-phosphate <=> D-Glucono-1,5-lactone 6-phosphate. beta-D-Glucose 6-phosphate + NADP+ <=> D-Glucono-1,5-lactone 6-phosphate + NADPH + H+ (R02736, EC 1.1.1.363, 1.1.1.49). Catalysed by glucose-6-phosphate 1-dehydrogenase: ASU28_11300. Alternatively: beta-D-Glucose 6-phosphate + NAD+ <=> D-Glucono-1,5-lactone 6-phosphate + NADH + H+ (R10907, EC 1.1.1.363). Catalysed by glucose-6-phosphate 1-dehydrogenase: ASU28_11300.
Step 2: D-Glucono-1,5-lactone 6-phosphate <=> 6-Phospho-D-gluconate. D-Glucono-1,5-lactone 6-phosphate + H2O <=> 6-Phospho-D-gluconate (R02035, EC 3.1.1.31). Catalysed by 6-phosphogluconolactonase: ASU28_09520.
Step 3: 6-Phospho-D-gluconate <=> D-Ribulose 5-phosphate. 6-Phospho-D-gluconate + NADP+ <=> D-Ribulose 5-phosphate + CO2 + NADPH + H+ (R01528, EC 1.1.1.44). Catalysed by 6-phosphogluconate dehydrogenase: ASU28_04940, ASU28_06375. Alternatively: 6-Phospho-D-gluconate + NAD+ <=> D-Ribulose 5-phosphate + CO2 + NADH + H+ (R10221, EC 1.1.1.343). Catalysed by 6-phosphogluconate dehydrogenase: ASU28_04940, ASU28_06375.
Step 4: D-Ribulose 5-phosphate <=> D-Xylulose 5-phosphate (R01529, EC 5.1.3.1). Catalysed by ribulose-phosphate 3-epimerase: ASU28_06715.
Step 5: From the product of step 3: D-Ribulose 5-phosphate <=> D-Ribose 5-phosphate. D-Ribose 5-phosphate <=> D-Ribulose 5-phosphate (R01056, EC 5.3.1.6). Catalysed by ribose 5-phosphate isomerase A: ASU28_01850, ASU28_04065.
Step 6: D-Ribose 5-phosphate + D-Xylulose 5-phosphate <=> Sedoheptulose 7-phosphate + D-Glyceraldehyde 3-phosphate. Sedoheptulose 7-phosphate + D-Glyceraldehyde 3-phosphate <=> D-Ribose 5-phosphate + D-Xylulose 5-phosphate (R01641, EC 2.2.1.1). Catalysed by transketolase: ASU28_00825, ASU28_14140, ASU28_14180.
Step 7: Sedoheptulose 7-phosphate + D-Glyceraldehyde 3-phosphate <=> D-Erythrose 4-phosphate + D-Fructose 6-phosphate (R08575, EC 2.2.1.2). Catalysed by transaldolase: ASU28_14145, ASU28_14185.
Step 8: D-Erythrose 4-phosphate + D-Xylulose 5-phosphate <=> D-Fructose 6-phosphate + D-Glyceraldehyde 3-phosphate. D-Fructose 6-phosphate + D-Glyceraldehyde 3-phosphate <=> D-Erythrose 4-phosphate + D-Xylulose 5-phosphate (R01067, EC 2.2.1.1). Catalysed by transketolase: ASU28_00825, ASU28_14140, ASU28_14180.
Step 9: D-Fructose 6-phosphate <=> alpha-D-Glucose 6-phosphate. alpha-D-Glucose 6-phosphate <=> D-Fructose 6-phosphate (R13199, EC 5.3.1.9). Catalysed by glucose-6-phosphate isomerase: pgi (ASU28_10685).
Step 10: alpha-D-Glucose 6-phosphate <=> beta-D-Glucose 6-phosphate (R02739, EC 5.3.1.9). Catalysed by glucose-6-phosphate isomerase: pgi.

Reaction sequence 3
Step 1: 5-Phospho-alpha-D-ribose 1-diphosphate + L-Glutamine <=> 5-Phosphoribosylamine. 5-Phosphoribosylamine + Diphosphate + L-Glutamate <=> L-Glutamine + 5-Phospho-alpha-D-ribose 1-diphosphate + H2O (R01072, EC 2.4.2.14). Catalysed by amidophosphoribosyltransferase: ASU28_11455.
Step 2: 5-Phosphoribosylamine <=> 5'-Phosphoribosylglycinamide. ATP + 5-Phosphoribosylamine + Glycine <=> ADP + Orthophosphate + 5'-Phosphoribosylglycinamide (R04144, EC 6.3.4.13). Catalysed by phosphoribosylamine---glycine ligase: ASU28_11435.
Step 3: 5'-Phosphoribosylglycinamide <=> 5'-Phosphoribosyl-N-formylglycinamide. 10-Formyltetrahydrofolate + 5'-Phosphoribosylglycinamide <=> Tetrahydrofolate + 5'-Phosphoribosyl-N-formylglycinamide (R04325, EC 2.1.2.2). Catalysed by phosphoribosylglycinamide formyltransferase 1: ASU28_11445.
Step 4: 5'-Phosphoribosyl-N-formylglycinamide <=> 2-(Formamido)-N1-(5'-phosphoribosyl)acetamidine. ATP + 5'-Phosphoribosyl-N-formylglycinamide + L-Glutamine + H2O <=> ADP + Orthophosphate + 2-(Formamido)-N1-(5'-phosphoribosyl)acetamidine + L-Glutamate (R04463, EC 6.3.5.3). Catalysed by phosphoribosylformylglycinamidine synthase subunit PurS: ASU28_11470; phosphoribosylformylglycinamidine synthase subunit PurQ / glutaminase: ASU28_11465; phosphoribosylformylglycinamidine synthase subunit PurL: ASU28_11460.
Step 5: 2-(Formamido)-N1-(5'-phosphoribosyl)acetamidine <=> Aminoimidazole ribotide. ATP + 2-(Formamido)-N1-(5'-phosphoribosyl)acetamidine <=> ADP + Orthophosphate + Aminoimidazole ribotide (R04208, EC 6.3.3.1). Catalysed by phosphoribosylformylglycinamidine cyclo-ligase: ASU28_11450.
Step 6: Aminoimidazole ribotide <=> 5-Carboxyamino-1-(5-phospho-D-ribosyl)imidazole. ATP + Aminoimidazole ribotide + HCO3- <=> ADP + Orthophosphate + 5-Carboxyamino-1-(5-phospho-D-ribosyl)imidazole (R07404, EC 6.3.4.18). Catalysed by 5-(carboxyamino)imidazole ribonucleotide synthase: ASU28_00600, ASU28_11480.
Step 7: 5-Carboxyamino-1-(5-phospho-D-ribosyl)imidazole <=> 1-(5-Phospho-D-ribosyl)-5-amino-4-imidazolecarboxylate (R07405, EC 5.4.99.18). Catalysed by 5-(carboxyamino)imidazole ribonucleotide mutase: ASU28_11485.
Step 8: 1-(5-Phospho-D-ribosyl)-5-amino-4-imidazolecarboxylate <=> 1-(5'-Phosphoribosyl)-5-amino-4-(N-succinocarboxamide)-imidazole. ATP + 1-(5-Phospho-D-ribosyl)-5-amino-4-imidazolecarboxylate + L-Aspartate <=> ADP + Orthophosphate + 1-(5'-Phosphoribosyl)-5-amino-4-(N-succinocarboxamide)-imidazole (R04591, EC 6.3.2.6). Catalysed by phosphoribosylaminoimidazole-succinocarboxamide synthase: ASU28_11475.
Step 9: 1-(5'-Phosphoribosyl)-5-amino-4-(N-succinocarboxamide)-imidazole <=> 1-(5'-Phosphoribosyl)-5-amino-4-imidazolecarboxamide. 1-(5'-Phosphoribosyl)-5-amino-4-(N-succinocarboxamide)-imidazole <=> Fumarate + 1-(5'-Phosphoribosyl)-5-amino-4-imidazolecarboxamide (R04559, EC 4.3.2.2). Catalysed by adenylosuccinate lyase: ASU28_13130.
Step 10: 1-(5'-Phosphoribosyl)-5-amino-4-imidazolecarboxamide <=> 1-(5'-Phosphoribosyl)-5-formamido-4-imidazolecarboxamide. 10-Formyltetrahydrofolate + 1-(5'-Phosphoribosyl)-5-amino-4-imidazolecarboxamide <=> Tetrahydrofolate + 1-(5'-Phosphoribosyl)-5-formamido-4-imidazolecarboxamide (R04560, EC 2.1.2.3). Catalysed by phosphoribosylaminoimidazolecarboxamide formyltransferase / IMP cyclohydrolase: purH (ASU28_11440).
Step 11: 1-(5'-Phosphoribosyl)-5-formamido-4-imidazolecarboxamide <=> IMP. IMP + H2O <=> 1-(5'-Phosphoribosyl)-5-formamido-4-imidazolecarboxamide (R01127, EC 3.5.4.10). Catalysed by phosphoribosylaminoimidazolecarboxamide formyltransferase / IMP cyclohydrolase: purH.

Reaction sequence 4
Step 1: 5-Phospho-alpha-D-ribose 1-diphosphate <=> 1-(5-Phospho-D-ribosyl)-ATP. 1-(5-Phospho-D-ribosyl)-ATP + Diphosphate <=> ATP + 5-Phospho-alpha-D-ribose 1-diphosphate (R01071, EC 2.4.2.17). Catalysed by ATP phosphoribosyltransferase: ASU28_10905; ATP phosphoribosyltransferase regulatory subunit: ASU28_10910.
Step 2: 1-(5-Phospho-D-ribosyl)-ATP <=> Phosphoribosyl-AMP. 1-(5-Phospho-D-ribosyl)-ATP + H2O <=> Phosphoribosyl-AMP + Diphosphate (R04035, EC 3.6.1.31). Catalysed by phosphoribosyl-ATP pyrophosphohydrolase: ASU28_10870.
Step 3: Phosphoribosyl-AMP <=> 5-(5-Phospho-D-ribosylaminoformimino)-1-(5-phosphoribosyl)-imidazole-4-carboxamide. Phosphoribosyl-AMP + H2O <=> 5-(5-Phospho-D-ribosylaminoformimino)-1-(5-phosphoribosyl)-imidazole-4-carboxamide (R04037, EC 3.5.4.19). Catalysed by phosphoribosyl-AMP cyclohydrolase: ASU28_10875.
Step 4: 5-(5-Phospho-D-ribosylaminoformimino)-1-(5-phosphoribosyl)-imidazole-4-carboxamide <=> N-(5'-Phospho-D-1'-ribulosylformimino)-5-amino-1-(5''-phospho-D-ribosyl)-4-imidazolecarboxamide (R04640, EC 5.3.1.16). Catalysed by phosphoribosylformimino-5-aminoimidazole carboxamide ribotide isomerase: ASU28_10885.
Step 5: N-(5'-Phospho-D-1'-ribulosylformimino)-5-amino-1-(5''-phospho-D-ribosyl)-4-imidazolecarboxamide <=> D-erythro-1-(Imidazol-4-yl)glycerol 3-phosphate. N-(5'-Phospho-D-1'-ribulosylformimino)-5-amino-1-(5''-phospho-D-ribosyl)-4-imidazolecarboxamide + L-Glutamine <=> D-erythro-1-(Imidazol-4-yl)glycerol 3-phosphate + 1-(5'-Phosphoribosyl)-5-amino-4-imidazolecarboxamide + L-Glutamate (R04558, EC 4.3.2.10). Catalysed by imidazole glycerol-phosphate synthase subunit HisF: ASU28_10880; imidazole glycerol-phosphate synthase subunit HisH: hisH (ASU28_10890).
Step 6: D-erythro-1-(Imidazol-4-yl)glycerol 3-phosphate <=> 3-(Imidazol-4-yl)-2-oxopropyl phosphate. D-erythro-1-(Imidazol-4-yl)glycerol 3-phosphate <=> 3-(Imidazol-4-yl)-2-oxopropyl phosphate + H2O (R03457, EC 4.2.1.19). Catalysed by imidazoleglycerol-phosphate dehydratase: hisB (ASU28_10895).
Step 7: 3-(Imidazol-4-yl)-2-oxopropyl phosphate <=> L-Histidinol phosphate. L-Histidinol phosphate + 2-Oxoglutarate <=> 3-(Imidazol-4-yl)-2-oxopropyl phosphate + L-Glutamate (R03243, EC 2.6.1.9). Catalysed by histidinol-phosphate aminotransferase: ASU28_10865.
Step 8: L-Histidinol phosphate <=> L-Histidinol. L-Histidinol phosphate + H2O <=> L-Histidinol + Orthophosphate (R03013, EC 3.1.3.15). Catalysed by histidinol-phosphatase (PHP family): ASU28_10915.
Step 9: L-Histidinol <=> L-Histidinal. L-Histidinol + NAD+ <=> L-Histidinal + NADH + H+ (R03012, EC 1.1.1.23). Catalysed by histidinol dehydrogenase: ASU28_10900.
Step 10: L-Histidinal <=> L-Histidine. L-Histidinal + H2O + NAD+ <=> L-Histidine + NADH + H+ (R01163, EC 1.1.1.23). Catalysed by histidinol dehydrogenase: ASU28_10900.

Reaction sequence 5
Step 1: alpha-D-Glucose <=> alpha-D-Glucose 6-phosphate. ATP + alpha-D-Glucose <=> ADP + alpha-D-Glucose 6-phosphate (R01786, EC 2.7.1.2). Catalysed by glucokinase: ASU28_06505.
Step 2: alpha-D-Glucose 6-phosphate <=> D-Fructose 6-phosphate. Reaction R13199 (pgi), as in step 9 of reaction sequence 2.
Step 3: D-Fructose 6-phosphate <=> D-Fructose 1,6-bisphosphate. ATP + D-Fructose 6-phosphate <=> ADP + D-Fructose 1,6-bisphosphate (R00756, EC 2.7.1.11). Catalysed by 6-phosphofructokinase 1: ASU28_08340.
Step 4: D-Fructose 1,6-bisphosphate <=> Glycerone phosphate + D-Glyceraldehyde 3-phosphate (R01068, EC 4.1.2.13). Catalysed by fructose-bisphosphate aldolase, class II: ASU28_03790.
Step 5: Glycerone phosphate <=> D-Glyceraldehyde 3-phosphate. D-Glyceraldehyde 3-phosphate <=> Glycerone phosphate (R01015, EC 5.3.1.1). Catalysed by triosephosphate isomerase (TIM): tpiA (ASU28_04605).
Step 6: D-Glyceraldehyde 3-phosphate <=> 3-Phospho-D-glyceroyl phosphate. D-Glyceraldehyde 3-phosphate + Orthophosphate + NAD+ <=> 3-Phospho-D-glyceroyl phosphate + NADH + H+ (R01061, EC 1.2.1.12). Catalysed by glyceraldehyde 3-phosphate dehydrogenase (phosphorylating): ASU28_02990, ASU28_04595.
Step 7: 3-Phospho-D-glyceroyl phosphate <=> 3-Phospho-D-glycerate. ATP + 3-Phospho-D-glycerate <=> ADP + 3-Phospho-D-glyceroyl phosphate (R01512, EC 2.7.2.3). Catalysed by phosphoglycerate kinase: ASU28_04600.
Step 8: 3-Phospho-D-glycerate <=> 2-Phospho-D-glycerate. 2-Phospho-D-glycerate <=> 3-Phospho-D-glycerate (R01518, EC 5.4.2.11). Catalysed by 2,3-bisphosphoglycerate-dependent phosphoglycerate mutase: ASU28_04050, gpmA (ASU28_12715).
Step 9: 2-Phospho-D-glycerate <=> Phosphoenolpyruvate. 2-Phospho-D-glycerate <=> Phosphoenolpyruvate + H2O (R00658, EC 4.2.1.11). Catalysed by enolase 1/2/3: eno (ASU28_04610).
Step 10: Phosphoenolpyruvate <=> Pyruvate. ATP + Pyruvate <=> ADP + Phosphoenolpyruvate (R00200, EC 2.7.1.40). Catalysed by pyruvate kinase: ASU28_08335.

Reaction sequence 6
Step 1: L-Aspartate <=> 4-Phospho-L-aspartate. ATP + L-Aspartate <=> ADP + 4-Phospho-L-aspartate (R00480, EC 2.7.2.4). Catalysed by aspartate kinase: ASU28_01250, ASU28_10000.
Step 2: 4-Phospho-L-aspartate <=> L-Aspartate 4-semialdehyde. L-Aspartate 4-semialdehyde + Orthophosphate + NADP+ <=> 4-Phospho-L-aspartate + NADPH + H+ (R02291, EC 1.2.1.11). Catalysed by aspartate-semialdehyde dehydrogenase: ASU28_10935.
Step 3: L-Aspartate 4-semialdehyde <=> (2S,4S)-4-Hydroxy-2,3,4,5-tetrahydrodipicolinate. L-Aspartate 4-semialdehyde + Pyruvate <=> (2S,4S)-4-Hydroxy-2,3,4,5-tetrahydrodipicolinate + H2O (R10147, EC 4.3.3.7). Catalysed by 4-hydroxy-tetrahydrodipicolinate synthase: ASU28_09145, ASU28_11315.
Step 4: (2S,4S)-4-Hydroxy-2,3,4,5-tetrahydrodipicolinate <=> 2,3,4,5-Tetrahydrodipicolinate. 2,3,4,5-Tetrahydrodipicolinate + NAD+ + H2O <=> (2S,4S)-4-Hydroxy-2,3,4,5-tetrahydrodipicolinate + NADH + H+ (R04198, EC 1.17.1.8). Catalysed by 4-hydroxy-tetrahydrodipicolinate reductase: ASU28_07765. Alternatively: 2,3,4,5-Tetrahydrodipicolinate + NADP+ + H2O <=> (2S,4S)-4-Hydroxy-2,3,4,5-tetrahydrodipicolinate + NADPH + H+ (R04199, EC 1.17.1.8). Catalysed by 4-hydroxy-tetrahydrodipicolinate reductase: ASU28_07765.
Step 5: 2,3,4,5-Tetrahydrodipicolinate <=> N-Acetyl-L-2-amino-6-oxopimelate. 2,3,4,5-Tetrahydrodipicolinate + Acetyl-CoA + H2O <=> N-Acetyl-L-2-amino-6-oxopimelate + CoA (R04364, EC 2.3.1.89). Catalysed by tetrahydrodipicolinate N-acetyltransferase: ASU28_09830.
Step 6: N-Acetyl-L-2-amino-6-oxopimelate <=> N6-Acetyl-LL-2,6-diaminoheptanedioate. N6-Acetyl-LL-2,6-diaminoheptanedioate + 2-Oxoglutarate <=> N-Acetyl-L-2-amino-6-oxopimelate + L-Glutamate (R04467, EC 2.6.1.-). Catalysed by aminotransferase: ASU28_05055, ASU28_07965, ASU28_11310.
Step 7: N6-Acetyl-LL-2,6-diaminoheptanedioate <=> LL-2,6-Diaminoheptanedioate. N6-Acetyl-LL-2,6-diaminoheptanedioate + H2O <=> Acetate + LL-2,6-Diaminoheptanedioate (R02733, EC 3.5.1.47). Catalysed by N-acetyldiaminopimelate deacetylase: ASU28_09825.
Step 8: LL-2,6-Diaminoheptanedioate <=> meso-2,6-Diaminoheptanedioate (R02735, EC 5.1.1.7). Catalysed by diaminopimelate epimerase: ASU28_09385.
Step 9: meso-2,6-Diaminoheptanedioate <=> L-Lysine. meso-2,6-Diaminoheptanedioate <=> L-Lysine + CO2 (R00451, EC 4.1.1.20). Catalysed by diaminopimelate decarboxylase: ASU28_07140.

Reaction sequence 7 (genes listed for only part of it)
Step 1: L-Aspartate <=> 4-Phospho-L-aspartate. Reaction R00480 (ASU28_01250, ASU28_10000), as in step 1 of reaction sequence 6.
Step 2: 4-Phospho-L-aspartate <=> L-Aspartate 4-semialdehyde. Reaction R02291 (ASU28_10935), as in step 2 of reaction sequence 6.
Step 3: L-Aspartate 4-semialdehyde <=> L-Homoserine. L-Homoserine + NAD+ <=> L-Aspartate 4-semialdehyde + NADH + H+ (R01773, EC 1.1.1.3). Catalysed by homoserine dehydrogenase: ASU28_03955, ASU28_10810. Alternatively: L-Homoserine + NADP+ <=> L-Aspartate 4-semialdehyde + NADPH + H+ (R01775, EC 1.1.1.3). Catalysed by homoserine dehydrogenase: ASU28_03955, ASU28_10810.
Step 4: L-Homoserine <=> O-Succinyl-L-homoserine. Succinyl-CoA + L-Homoserine <=> CoA + O-Succinyl-L-homoserine (R01777, EC 2.3.1.46). Catalysed by homoserine O-succinyltransferase/O-acetyltransferase: ASU28_10820.
Step 5: O-Succinyl-L-homoserine <=> L-Cystathionine. O-Succinyl-L-homoserine + L-Cysteine <=> L-Cystathionine + Succinate (R03260, EC 2.5.1.48). Catalysed by cystathionine gamma-synthase: ASU28_11150.
Step 6: From the product of step 3: L-Homoserine <=> O-Phospho-L-homoserine. ATP + L-Homoserine <=> ADP + O-Phospho-L-homoserine (R01771, EC 2.7.1.39). Catalysed by homoserine kinase: ASU28_03960.
Step 7: O-Phospho-L-homoserine <=> L-Cystathionine. Reaction R13363. No gene is listed for this step.
Step 8: L-Cystathionine <=> L-Homocysteine. L-Cystathionine + H2O <=> L-Homocysteine + Ammonia + Pyruvate (R01286, EC 4.4.1.13). Catalysed by cysteine-S-conjugate beta-lyase: ASU28_01595; cysteine-S-conjugate beta-lyase: ASU28_02585, ASU28_11585.
Step 9: L-Homocysteine <=> L-Methionine. 5-Methyltetrahydrofolate + L-Homocysteine <=> Tetrahydrofolate + L-Methionine (R00946, EC 2.1.1.13). Catalysed by methionine synthase / methylenetetrahydrofolate reductase (NADH): ASU28_05600. Alternatively: 5-Methyltetrahydropteroyltri-L-glutamate + L-Homocysteine <=> Tetrahydropteroyltri-L-glutamate + L-Methionine (R04405, EC 2.1.1.14). Catalysed by 5-methyltetrahydropteroyltriglutamate--homocysteine methyltransferase: ASU28_05605.

Reaction sequence 8
Step 1: GTP <=> 2,5-Diamino-6-(5-phospho-D-ribosylamino)pyrimidin-4(3H)-one. GTP + 4 H2O <=> Formate + 2,5-Diamino-6-(5-phospho-D-ribosylamino)pyrimidin-4(3H)-one + 2 Orthophosphate (R00425, EC 3.5.4.25). Catalysed by 3,4-dihydroxy 2-butanone 4-phosphate synthase / GTP cyclohydrolase II: ASU28_05850.
Step 2: 2,5-Diamino-6-(5-phospho-D-ribosylamino)pyrimidin-4(3H)-one <=> 5-Amino-6-(5'-phosphoribosylamino)uracil. 2,5-Diamino-6-(5-phospho-D-ribosylamino)pyrimidin-4(3H)-one + H2O <=> 5-Amino-6-(5'-phosphoribosylamino)uracil + Ammonia (R03459, EC 3.5.4.26). Catalysed by diaminohydroxyphosphoribosylaminopyrimidine deaminase / 5-amino-6-(5-phosphoribosylamino)uracil reductase: ASU28_05840.
Step 3: 5-Amino-6-(5'-phosphoribosylamino)uracil <=> 5-Amino-6-(5'-phospho-D-ribitylamino)uracil. 5-Amino-6-(5'-phospho-D-ribitylamino)uracil + NADP+ <=> 5-Amino-6-(5'-phosphoribosylamino)uracil + NADPH + H+ (R03458, EC 1.1.1.193). Catalysed by diaminohydroxyphosphoribosylaminopyrimidine deaminase / 5-amino-6-(5-phosphoribosylamino)uracil reductase: ASU28_05840.
Step 4: 5-Amino-6-(5'-phospho-D-ribitylamino)uracil <=> 5-Amino-6-(1-D-ribitylamino)uracil. 5-Amino-6-(5'-phospho-D-ribitylamino)uracil + H2O <=> 5-Amino-6-(1-D-ribitylamino)uracil + Orthophosphate (R07280, EC 3.1.3.104). Catalysed by FMN hydrolase / 5-amino-6-(5-phospho-D-ribitylamino)uracil phosphatase: ASU28_11855; 5-amino-6-(5-phospho-D-ribitylamino)uracil phosphatase: ASU28_07175.
Step 5: New starting compound: D-Ribulose 5-phosphate <=> L-3,4-Dihydroxybutan-2-one 4-phosphate. D-Ribulose 5-phosphate <=> L-3,4-Dihydroxybutan-2-one 4-phosphate + Formate (R07281, EC 4.1.99.12). Catalysed by 3,4-dihydroxy 2-butanone 4-phosphate synthase / GTP cyclohydrolase II: ASU28_05850.
Step 6: 5-Amino-6-(1-D-ribitylamino)uracil + L-3,4-Dihydroxybutan-2-one 4-phosphate <=> 6,7-Dimethyl-8-(D-ribityl)lumazine. 5-Amino-6-(1-D-ribitylamino)uracil + L-3,4-Dihydroxybutan-2-one 4-phosphate <=> 6,7-Dimethyl-8-(D-ribityl)lumazine + 2 H2O + Orthophosphate (R04457, EC 2.5.1.78). Catalysed by 6,7-dimethyl-8-ribityllumazine synthase: ribH (ASU28_05855).
Step 7: 6,7-Dimethyl-8-(D-ribityl)lumazine <=> Riboflavin. 2 6,7-Dimethyl-8-(D-ribityl)lumazine <=> Riboflavin + 5-Amino-6-(1-D-ribitylamino)uracil (R00066, EC 2.5.1.9). Catalysed by riboflavin synthase: ASU28_05845.
Step 8: Riboflavin <=> FMN. ATP + Riboflavin <=> ADP + FMN (R00549, EC 2.7.1.26). Catalysed by riboflavin kinase / FMN adenylyltransferase: ASU28_07875, ASU28_08790.
Step 9: FMN <=> FAD. ATP + FMN <=> Diphosphate + FAD (R00161, EC 2.7.7.2). Catalysed by riboflavin kinase / FMN adenylyltransferase: ASU28_07875, ASU28_08790.

Reaction sequence 9
Step 1: ADP <=> dADP. dADP + Thioredoxin disulfide + H2O <=> Thioredoxin + ADP (R02017, EC 1.17.4.1). Catalysed by ribonucleoside-diphosphate reductase alpha chain: ASU28_04190; ribonucleoside-diphosphate reductase beta chain: ASU28_04185.
Step 2: dADP <=> dATP. ATP + dADP <=> ADP + dATP (R01137, EC 2.7.4.6). Catalysed by nucleoside-diphosphate kinase: ASU28_01615.

The pathway described above: Metabolic pathways - Lactiplantibacillus paraplantarum
KEGG pathway lpx01100
Class: Pathway map
